Organism: Homo sapiens
Category: Metabolite Pathway / Metabolic

## Steps
1. NADH + Dihydroxyacetone phosphate + Hydrogen Ion => NAD + Glycerol 3-phosphate; catalysed by Glycerol-3-phosphate dehydrogenase [NAD(+)], cytoplasmic (GPD1)
2. Eicosadienoyl-CoA + Glycerol 3-phosphate => Coenzyme A + LPA(20:2(11Z,14Z)/0:0); catalysed by Glycerol-3-phosphate acyltransferase 1, mitochondrial (GPAM)
3. gamma-Linolenoyl-CoA + LPA(20:2(11Z,14Z)/0:0) => Coenzyme A + PA(20:2(11Z,14Z)/18:3(6Z,9Z,12Z)); catalysed by 1-acyl-sn-glycerol-3-phosphate acyltransferase alpha (AGPAT1)
4. Water + PA(20:2(11Z,14Z)/18:3(6Z,9Z,12Z)) => DG(20:2(11Z,14Z)/18:3(6Z,9Z,12Z)/0:0) + Phosphate; catalysed by Phosphatidate phosphatase LPIN1 (LPIN1)
5. DG(20:2(11Z,14Z)/18:3(6Z,9Z,12Z)/0:0) + Adrenoyl-CoA => Coenzyme A + TG(20:2(11Z,14Z)/18:3(6Z,9Z,12Z)/22:4(7Z,10Z,13Z,16Z)); catalysed by Diacylglycerol O-acyltransferase 1 (DGAT1)

## Linked pathways
Glycolysis via Dihydroxyacetone phosphate

## Proteins
Glycerol-3-phosphate acyltransferase 1, mitochondrial (GPAM, Q9HCL2); Glycerol-3-phosphate dehydrogenase [NAD(+)], cytoplasmic (GPD1, P21695); 1-acyl-sn-glycerol-3-phosphate acyltransferase alpha (AGPAT1, Q99943); Diacylglycerol O-acyltransferase 1 (DGAT1, O75907); Phosphatidate phosphatase LPIN1 (LPIN1, Q14693)

## Metabolites
Adrenoyl-CoA; Coenzyme A; DG(20:2(11Z,14Z)/18:3(6Z,9Z,12Z)/0:0); Dihydroxyacetone phosphate; Eicosadienoyl-CoA; Glycerol 3-phosphate; Hydrogen Ion; LPA(20:2(11Z,14Z)/0:0); NAD; NADH; PA(20:2(11Z,14Z)/18:3(6Z,9Z,12Z)); Phosphate; TG(20:2(11Z,14Z)/18:3(6Z,9Z,12Z)/22:4(7Z,10Z,13Z,16Z)); Water; gamma-Linolenoyl-CoA

## Summary
A triglyceride (TG, triacylglycerol, TAG, or triacylglyceride) is an ester derived from glycerol and three fatty acids. Triglycerides are the main constituents of body fat in humans and other animals, as well as vegetable fat. They are also present in the blood to enable the bidirectional transference of adipose fat and blood glucose from the liver, and are a major component of human skin oils. (Wikipedia) De novo biosynthesis of triglycerides is also known as the phosphatidic acid pathway, and it is mainly associated with the liver and adipose tissue. All membrane-localized enzymes are coloured dark green in the image. First, dihydroxyacetone phosphate (or glycerone phosphate) from glycolysis is used by the cytosolic enzyme glycerol-3-phosphate dehydrogenase [NAD(+)] to synthesize sn-glycerol 3-phosphate. Second, the mitochondrial outer membrane enzyme glycerol-3-phosphate acyltransferase esterifies an acyl-group to the sn-1 position of sn-glycerol 3-phosphate to form 1-acyl-sn-glycerol 3-phosphate (lysophosphatidic acid or LPA). The next three steps are localized to the endoplasmic reticulum membrane. The enzyme 1-acyl-sn-glycerol-3-phosphate acyltransferase converts LPA into phosphatidic acid (1,2-diacyl-sn-glycerol 3-phosphate) by esterifying an acyl-group to the sn-2 position of the glycerol backbone. Next, magnesium-dependent phosphatidate phosphatase catalyzes the conversion of phosphatidic acid into diacylglycerol. Last, the enzyme diacylglycerol O-acyltransferase synthesizes triacylglycerol from diacylglycerol and a fatty acyl-CoA.

## References
PMID 18238778, PMID 21873652, PMID 16214399, PMID 8944226, PMID 24549054, PMID 7772607, PMID 14702039, PMID 17974005

Pathway: De Novo Triacylglycerol Biosynthesis TG(20:2(11Z,14Z)/18:3(6Z,9Z,12Z)/22:4(7Z,10Z,13Z,16Z)) (SMP0034624, PW035526)